Cardiolipin Biosynthesis CL(a-15:0/18:2(9Z,11Z)/18:2(9Z,11Z)/25:0) (SMP0702050)

Organism: Rattus norvegicus
Category: Metabolite Pathway / Metabolic
Propagated by homology from SMP0241962

Summary:
Cardiolipin (CL) is an important component of the inner mitochondrial membrane where it constitutes about 20% of the total lipid composition. It is essential for the optimal function of numerous enzymes that are involved in mitochondrial energy metabolism (Wikipedia). Cardiolipin biosynthesis occurs mainly in the mitochondria, but there also exists an alternative synthesis route for CDP-diacylglycerol that takes place in the endoplasmic reticulum. This second route may supplement this pathway. All membrane-localized enzymes are coloured dark green in the image. First, dihydroxyacetone phosphate (or glycerone phosphate) from glycolysis is used by the cytosolic enzyme glycerol-3-phosphate dehydrogenase [NAD(+)] to synthesize sn-glycerol 3-phosphate. Second, the mitochondrial outer membrane enzyme glycerol-3-phosphate acyltransferase esterifies an acyl-group to the sn-1 position of sn-glycerol 3-phosphate to form 1-acyl-sn-glycerol 3-phosphate (lysophosphatidic acid or LPA). Third, the enzyme 1-acyl-sn-glycerol-3-phosphate acyltransferase converts LPA into phosphatidic acid (PA or 1,2-diacyl-sn-glycerol 3-phosphate) by esterifying an acyl-group to the sn-2 position of the glycerol backbone. PA is then transferred to the inner mitochondrial membrane to continue cardiolipin synthesis. Fourth, magnesium-dependent phosphatidate cytidylyltransferase catalyzes the conversion of PA into CDP-diacylglycerol. Fifth, CDP-diacylglycerol--glycerol-3-phosphate 3-phosphatidyltransferase synthesizes phosphatidylglycerophosphate (PGP). Sixth, phosphatidylglycerophosphatase and protein-tyrosine phosphatase dephosphorylates PGP to form phosphatidylglycerol (PG). Last, cardiolipin synthase catalyzes the synthesis of cardiolipin by transferring a phosphatidyl group from a second CDP-diacylglycerol to PG. It requires a divalent metal cation cofactor.

References:
PMID 15057822, PMID 22673903, PMID 15489334, PMID 15632090